One subsystem of 726.440 (emmamglass/PATHGENN), a genome-scale metabolic model of Haemophilus haemolyticus: 9 reactions and 15 genes.
The model file names no subsystems; reactions are grouped by the subsystem or pathway that their identifiers have in BiGG, VMH, KEGG or MetaCyc, so a group may be only a fragment of its pathway.
Identifiers like hiq:CGSHiGG_07995 are KEGG genes, often of other species, which seem to stand in for this genome's matching genes.

reaction | equation | compartment | EC | gene rule | PMID
5,10-methylenetetrahydromethanopterin:glycine hydroxymethyltransferase | H4MPT + L-Serine ⇌ 5,10-Methylenetetrahydromethanopterin + H2O + Glycine | cytosol | 2.1.2.-, 2.1.2.1 | hiq:CGSHiGG_07995 or fnc:HMPREF0946_01282 | -
Fructose-Bisphosphate Aldolase, Putative | Glyceraldehyde3-phosphate + Glycerone-phosphate ⇌ D-fructose-1,6-bisphosphate | cytosol | 4.1.2.13 | dov:DSCO28_33870 or hay:C3V42_04845 | -
Fructose-1,6-Bisphosphatase, Putative / D-Fructose-1,6-Bisphosphate 1-Phosphohydrolase, Putative / Fbpase, Putative | H2O + D-fructose-1,6-bisphosphate ⇌ Phosphate + D-fructose-6-phosphate | cytosol | 3.1.3.11 | hhz:NCTC10839_01226 or hhz:NCTC10839_00538 | -
Phosphofructokinase | ATP + D-fructose-6-phosphate ⇌ ADP + H+ + D-fructose-1,6-bisphosphate | cytosol | 2.7.1.11 | hhz:NCTC10839_00011 | -
Hydrogen:Coenzyme F420 Oxidoreductase | Coenzyme F420 + H+ + H2 ⇌ Reduced coenzyme F420 | cytosol | 1.12.98.1 | mett:CIT01_04670 or dly:Dehly_0725 | -
rxn07849 | Formylmethanofuran + H2O ⇌ Methanofuran + Formate | cytosol | 1.2.99.5 | dtu:Dtur_0248 | -
Formate dehydrogenase (NADP+) | NADP + Formate → NADPH + CO2 | cytosol | 1.17.1.10, 1.2.1.43 | dal:Dalk_2596 or chy:CHY_0733 | -
carbon-monoxide,water:ferredoxin oxidoreductase | CO2 + 3 H+ + Reducedferredoxin ⇌ CO + H2O + Oxidizedferredoxin | cytosol | 1.2.7.4 | cthm:CFE_0172 or tfr:BR63_06570 | -
L-glutamate:coenzyme gamma-F420-2 (ADP-forming) | ATP + L-Glutamate + Coenzyme F420 → 5-O-({[(2S)-1-{[(1S)-1-carboxylato-4-{[(1S)-1-carboxylato-4-{[(1S)-1,3-dicarboxylatopropyl]amino}-4-oxobutyl]amino}-4-oxobutyl]amino}-1-oxopropan-2-yl]oxy}phosphinato)-1-deoxy-1-(8-hydroxy-2,4-dioxo-2H-pyrimido[4,5-b]quinolin-3-id-10(4H)-yl)-D-ribitol + ADP + Phosphate + H+ | cytosol | 6.3.2.32 | proc:Ptc2401_00937 | -

Subsystem: Methane metabolism